KBase model GCF_000085865.1: Histidine metabolism
Organism: Metamycoplasma hominis ATCC 23114
4 reactions.
The model file names no subsystems; reactions are grouped by the subsystem or pathway that their identifiers have in BiGG, VMH, KEGG or MetaCyc, so a group may be only a fragment of its pathway.

1. N-carbamyl-L-glutamate amidohydrolase, EC 3.5.1.87
   CO2 + NH3 + L-Glutamate → H2O + 2 H+ + N-Carbamyl-L-glutamate  (cytosol)

2. rxn03329
   H+ + N-Carbamyl-L-glutamate → H2O + Hydantoin-propionate  (cytosol)

3. 4,5-Dihydro-4-oxo-5-imidazolepropanoate hydro-lyase, EC 4.2.1.49
   H+ + 4-Imidazolone-5-propanoate → H2O + Urocanate  (cytosol)

4. L-histidine ammonia-lyase (urocanate-forming), EC 4.3.1.3
   NH3 + Urocanate → L-Histidine  (cytosol)